A KEGG organism pathway
Organism: Nocardia sputorum (Prokaryotes > Bacteria > Actinomycetota > Nocardia) (part 2 of 3)
Projected from a reference pathway through KEGG orthologs, so not all of it need apply to this organism.

## Reaction sequence 19
(6) 5-Amino-6-(1-D-ribitylamino)uracil + L-3,4-Dihydroxybutan-2-one 4-phosphate <=> 6,7-Dimethyl-8-(D-ribityl)lumazine. 5-Amino-6-(1-D-ribitylamino)uracil + L-3,4-Dihydroxybutan-2-one 4-phosphate <=> 6,7-Dimethyl-8-(D-ribityl)lumazine + 2 H2O + Orthophosphate (R04457, EC 2.5.1.78). Catalysed by 6,7-dimethyl-8-ribityllumazine synthase: ribH_1 (IFM12276_20420), ribH_2 (IFM12276_45710).
(7) 6,7-Dimethyl-8-(D-ribityl)lumazine <=> Riboflavin. 2 6,7-Dimethyl-8-(D-ribityl)lumazine <=> Riboflavin + 5-Amino-6-(1-D-ribitylamino)uracil (R00066, EC 2.5.1.9). Catalysed by riboflavin synthase: IFM12276_20400.
(8) Riboflavin <=> FMN. ATP + Riboflavin <=> ADP + FMN (R00549, EC 2.7.1.26). Catalysed by riboflavin kinase / FMN adenylyltransferase: ribF (IFM12276_16470).
(9) FMN <=> FAD. ATP + FMN <=> Diphosphate + FAD (R00161, EC 2.7.7.2). Catalysed by riboflavin kinase / FMN adenylyltransferase: ribF.

## Reaction sequence 20 (genes listed for only part of it)
(1) D-Glucose 1-phosphate <=> ADP-glucose. ATP + D-Glucose 1-phosphate <=> Diphosphate + ADP-glucose (R00948, EC 2.7.7.27). Catalysed by glucose-1-phosphate adenylyltransferase: glgC (IFM12276_08270).
(2) ADP-glucose <=> Amylose. Reaction R02421. No gene is listed for this step.
(3) Amylose <=> Starch (R02110, EC 2.4.1.18). Catalysed by 1,4-alpha-glucan branching enzyme: glgB (IFM12276_51620); 1,4-alpha-glucan branching enzyme: IFM12276_13230.
(4) Starch <=> Maltodextrin. Starch + n H2O <=> (n+1) Maltodextrin (R11261, EC 3.2.1.68). Catalysed by isoamylase: IFM12276_43940.
(5) Maltodextrin <=> 1-alpha-D-[(1->4)-alpha-D-Glucosyl](n-1)-alpha-D-glucopyranoside (R01824, EC 5.4.99.15). Catalysed by (1->4)-alpha-D-glucan 1-alpha-D-glucosylmutase: treY (IFM12276_43950).
(6) 1-alpha-D-[(1->4)-alpha-D-Glucosyl](n-1)-alpha-D-glucopyranoside <=> alpha,alpha-Trehalose. 1-alpha-D-[(1->4)-alpha-D-Glucosyl](n-1)-alpha-D-glucopyranoside + H2O <=> alpha,alpha-Trehalose + Maltodextrin (R11256, EC 3.2.1.141). Catalysed by maltooligosyltrehalose trehalohydrolase: treZ (IFM12276_44010).

## Reaction sequence 21
(1) Chorismate <=> Prephenate (R01715, EC 5.4.99.5). Catalysed by chorismate mutase: IFM12276_05360, IFM12276_64440.
(2) Prephenate <=> Phenylpyruvate. Prephenate <=> Phenylpyruvate + H2O + CO2 (R01373, EC 4.2.1.51, 4.2.1.91). Catalysed by cyclohexadienyl dehydratase: pheC (IFM12276_20770); prephenate dehydratase: pheA (IFM12276_64830).
(3) Phenylpyruvate <=> L-Phenylalanine. L-Phenylalanine + 2-Oxoglutarate <=> Phenylpyruvate + L-Glutamate (R00694, EC 2.6.1.9). Catalysed by histidinol-phosphate aminotransferase: hisC, IFM12276_46030, IFM12276_61730, pat.

## Reaction sequence 22 (genes listed for only part of it)
(1) L-Glutamate + L-Cysteine => gamma-L-Glutamyl-L-cysteine. ATP + L-Glutamate + L-Cysteine <=> ADP + Orthophosphate + gamma-L-Glutamyl-L-cysteine (R00894, EC 6.3.2.2). Catalysed by glutamate---cysteine ligase: gshA (IFM12276_06310).
(2) New starting compound: L-Histidine => Hercynine. L-Histidine + 3 S-Adenosyl-L-methionine + H+ <=> Hercynine + 3 S-Adenosyl-L-homocysteine (R01169, EC 2.1.1.44). Catalysed by L-histidine Nalpha-methyltransferase: egtD (IFM12276_06340).
(3) gamma-L-Glutamyl-L-cysteine + Hercynine => gamma-L-Glutamyl-S-(hercyn-2-yl)-L-cysteine S-oxide. Hercynine + gamma-L-Glutamyl-L-cysteine + Oxygen <=> gamma-L-Glutamyl-S-(hercyn-2-yl)-L-cysteine S-oxide + H2O (R11013, EC 1.14.99.50). Catalysed by gamma-glutamyl hercynylcysteine S-oxide synthase: egtB (IFM12276_06320).
(4) gamma-L-Glutamyl-S-(hercyn-2-yl)-L-cysteine S-oxide => S-(Hercyn-2-yl)-L-cysteine S-oxide. gamma-L-Glutamyl-S-(hercyn-2-yl)-L-cysteine S-oxide + H2O <=> S-(Hercyn-2-yl)-L-cysteine S-oxide + L-Glutamate (R11021, EC 3.5.1.118). Catalysed by gamma-glutamyl hercynylcysteine S-oxide hydrolase: egtC (IFM12276_06330).
(5) S-(Hercyn-2-yl)-L-cysteine S-oxide => Ergothioneine. Reaction R11023. No gene is listed for this step.

## Reaction sequence 23 (genes listed for only part of it)
(1) Malonyl-CoA <=> 2-Hydroxy-5-methyl-1-naphthoate. Reaction R11125. No gene is listed for this step.
(2) 2-Hydroxy-5-methyl-1-naphthoate <=> 2,7-Dihydroxy-5-methyl-1-naphthoate. 2-Hydroxy-5-methyl-1-naphthoate + 2 Reduced ferredoxin + 2 H+ + Oxygen <=> 2,7-Dihydroxy-5-methyl-1-naphthoate + 2 Oxidized ferredoxin + H2O (R10796, EC 1.14.15.31). Catalysed by 2-hydroxy-5-methyl-1-naphthoate 7-hydroxylase: IFM12276_28850, IFM12276_39310, IFM12276_39340.
(3) 2,7-Dihydroxy-5-methyl-1-naphthoate <=> 2-Hydroxy-7-methoxy-5-methyl-1-naphthoate. S-Adenosyl-L-methionine + 2,7-Dihydroxy-5-methyl-1-naphthoate <=> S-Adenosyl-L-homocysteine + 2-Hydroxy-7-methoxy-5-methyl-1-naphthoate (R10963, EC 2.1.1.303). Catalysed by 2,7-dihydroxy-5-methyl-1-naphthoate 7-O-methyltransferase: IFM12276_29470.
(4) 2-Hydroxy-7-methoxy-5-methyl-1-naphthoate <=> 2-Hydroxy-7-methoxy-5-methyl-1-naphthoyl-CoA. Reaction R10771. No gene is listed for this step.

## Reaction sequence 24 (genes listed for only part of it)
(1) Lycopene <=> gamma-Carotene (R05341, EC 5.5.1.19). Catalysed by lycopene beta-cyclase: IFM12276_21090, lcyE (IFM12276_55870).
(2) gamma-Carotene <=> beta-Carotene (R03824, EC 5.5.1.19). Catalysed by lycopene beta-cyclase: IFM12276_21090, lcyE.
(3) beta-Carotene <=> beta-Cryptoxanthin. Reaction R07558. No gene is listed for this step.
(4) beta-Cryptoxanthin <=> Zeaxanthin. Reaction R07559. No gene is listed for this step.

## Further reactions
Obtusifoliol <=> 4alpha-Methyl-5alpha-ergosta-8,14,24(28)-trien-3beta-ol. Obtusifoliol + 3 [Reduced NADPH---hemoprotein reductase] + 3 Oxygen <=> 4alpha-Methyl-5alpha-ergosta-8,14,24(28)-trien-3beta-ol + Formate + 3 [Oxidized NADPH---hemoprotein reductase] + 4 H2O (R05731, EC 1.14.14.154). Catalysed by sterol 14alpha-demethylase: cyp51 (IFM12276_41700).
Lanosterol <=> 4,4-Dimethyl-5alpha-cholesta-8,14,24-trien-3beta-ol. Lanosterol + 3 [Reduced NADPH---hemoprotein reductase] + 3 Oxygen <=> 4,4-Dimethyl-5alpha-cholesta-8,14,24-trien-3beta-ol + Formate + 3 [Oxidized NADPH---hemoprotein reductase] + 4 H2O (R05640, EC 1.14.14.154). Catalysed by sterol 14alpha-demethylase: cyp51.
OPC8-CoA <=> trans-2-Enoyl-OPC8-CoA. OPC8-CoA + FAD <=> trans-2-Enoyl-OPC8-CoA + FADH2 (R07888, EC 1.3.3.6). Catalysed by acyl-CoA oxidase: IFM12276_37270.
3-Oxo-OPC8-CoA <=> OPC6-CoA. OPC6-CoA + Acetyl-CoA <=> CoA + 3-Oxo-OPC8-CoA (R07891, EC 2.3.1.16). Catalysed by acetyl-CoA acyltransferase: IFM12276_01920, IFM12276_02100, IFM12276_09540, fadA (IFM12276_12440), IFM12276_53800, IFM12276_62120.
OPC6-CoA <=> trans-2-Enoyl-OPC6-CoA. OPC6-CoA + FAD <=> trans-2-Enoyl-OPC6-CoA + FADH2 (R07892, EC 1.3.3.6). Catalysed by acyl-CoA oxidase: IFM12276_37270.
3-Oxo-OPC6-CoA <=> OPC4-CoA. OPC4-CoA + Acetyl-CoA <=> CoA + 3-Oxo-OPC6-CoA (R07895, EC 2.3.1.16). Catalysed by acetyl-CoA acyltransferase: IFM12276_01920, IFM12276_02100, IFM12276_09540, fadA, IFM12276_53800, IFM12276_62120.
OPC4-CoA <=> trans-2-Enoyl-OPC4-CoA. OPC4-CoA + FAD <=> trans-2-Enoyl-OPC4-CoA + FADH2 (R07896, EC 1.3.3.6). Catalysed by acyl-CoA oxidase: IFM12276_37270.
3-Oxo-OPC4-CoA <=> (+)-7-Isojasmonic acid CoA. (+)-7-Isojasmonic acid CoA + Acetyl-CoA <=> CoA + 3-Oxo-OPC4-CoA (R07899, EC 2.3.1.16). Catalysed by acetyl-CoA acyltransferase: IFM12276_01920, IFM12276_02100, IFM12276_09540, fadA, IFM12276_53800, IFM12276_62120.
Acetyl-CoA <=> Acetoacetyl-CoA. 2 Acetyl-CoA <=> CoA + Acetoacetyl-CoA (R00238, EC 2.3.1.16, 2.3.1.9). Catalysed by acetyl-CoA C-acetyltransferase: IFM12276_01920, IFM12276_02100, ltp3 (IFM12276_02140), fadA3 (IFM12276_06790), atoB (IFM12276_34680), IFM12276_35710, IFM12276_51650, IFM12276_60950, fadA2 (IFM12276_61070), IFM12276_66870; acetyl-CoA acyltransferase: IFM12276_01920, IFM12276_02100, IFM12276_09540, fadA, IFM12276_53800, IFM12276_62120.
D-Ribulose 1,5-bisphosphate <=> 2-Phosphoglycolate + 3-Phospho-D-glycerate. D-Ribulose 1,5-bisphosphate + Oxygen <=> 3-Phospho-D-glycerate + 2-Phosphoglycolate (R03140, EC 4.1.1.39). Catalysed by ribulose-bisphosphate carboxylase large chain: cbbL (IFM12276_26840); ribulose-bisphosphate carboxylase small chain: IFM12276_26850.
2-Phosphoglycolate <=> Glycolate. 2-Phosphoglycolate + H2O <=> Glycolate + Orthophosphate (R01334, EC 3.1.3.18). Catalysed by phosphoglycolate phosphatase: gph (IFM12276_27190).
Glycolate + Oxygen <=> Glyoxylate + Hydrogen peroxide (R00475, EC 1.1.3.15). Catalysed by glycolate dehydrogenase FAD-linked subunit: IFM12276_52480.
Hydrogen peroxide <=> Oxygen. 2 Hydrogen peroxide <=> Oxygen + 2 H2O (R00009, EC 1.11.1.6). Catalysed by catalase: IFM12276_67340.
Glyoxylate + L-Glutamate <=> 2-Oxoglutarate + Glycine. Glycine + 2-Oxoglutarate <=> Glyoxylate + L-Glutamate (R00372, EC 2.6.1.-). Catalysed by 2-aminoadipate transaminase: IFM12276_16450, IFM12276_53260.
Glycine <=> L-Serine. 5,10-Methylenetetrahydrofolate + Glycine + H2O <=> Tetrahydrofolate + L-Serine (R00945, EC 2.1.2.1). Catalysed by glycine hydroxymethyltransferase: glyA (IFM12276_07050).
Glycine <=> Ammonia. Glycine + Tetrahydrofolate + NAD+ <=> 5,10-Methylenetetrahydrofolate + Ammonia + CO2 + NADH + H+ (R01221, EC 1.4.1.27). Catalysed by glycine cleavage system P protein (glycine dehydrogenase): gcvP (IFM12276_37160); dihydrolipoyl dehydrogenase: IFM12276_29780, IFM12276_58840; glycine cleavage system T protein (aminomethyltransferase): gcvT (IFM12276_45250); glycine cleavage system H protein: gcvH_1 (IFM12276_10260), gcvH_2 (IFM12276_37220).
2-Methoxy-6-all-trans-polyprenyl-1,4-benzoquinol <=> 5-Methoxy-2-methyl-3-(all-trans-polyprenyl)benzene-1,4-diol. S-Adenosyl-L-methionine + 2-Methoxy-6-all-trans-polyprenyl-1,4-benzoquinol <=> S-Adenosyl-L-homocysteine + 5-Methoxy-2-methyl-3-(all-trans-polyprenyl)benzene-1,4-diol (R09737, EC 2.1.1.201). Catalysed by demethylmenaquinone methyltransferase / 2-methoxy-6-polyprenyl-1,4-benzoquinol methylase: menG.
D-Fructose 6-phosphate <=> D-Mannose 6-phosphate. D-Mannose 6-phosphate <=> D-Fructose 6-phosphate (R00772, EC 5.3.1.8). Catalysed by mannose-6-phosphate isomerase: IFM12276_09290.
D-Mannose 6-phosphate <=> D-Mannose 1-phosphate (R01818, EC 5.4.2.8). Catalysed by phosphomannomutase: manB (IFM12276_09310), IFM12276_53350.
D-Mannose 1-phosphate <=> GDP-mannose. GTP + D-Mannose 1-phosphate <=> Diphosphate + GDP-mannose (R00885, EC 2.7.7.13). Catalysed by mannose-1-phosphate guanylyltransferase: IFM12276_09170.
Anthraniloyl-CoA <=> 2-Methylquinolin-4-ol. Anthraniloyl-CoA + 2 Malonyl-CoA <=> 2-Methylquinolin-4-ol + 3 CO2 + 3 CoA (R12049, EC 2.3.1.-). Catalysed by acyl carrier protein: acpM (IFM12276_46220).
Indoleglycerol phosphate <=> Indole. Indoleglycerol phosphate <=> Indole + D-Glyceraldehyde 3-phosphate (R02340, EC 4.2.1.20). Catalysed by tryptophan synthase alpha chain: trpA; tryptophan synthase beta chain: trpB_1, trpB_2.
L-Methionine <=> S-Adenosyl-L-methionine. Orthophosphate + Diphosphate + S-Adenosyl-L-methionine <=> ATP + L-Methionine + H2O (R00177, EC 2.5.1.6). Catalysed by S-adenosylmethionine synthetase: metK (IFM12276_19780).
L-4-Hydroxyphenylglycine + L-Arginine + L-Serine <=> Nocardicin G. 5 ATP + 3 L-4-Hydroxyphenylglycine + L-Arginine + L-Serine + H2O <=> 5 AMP + 5 Diphosphate + Nocardicin G + L-4-Hydroxyphenylglycyl-L-arginine (R10880). Catalysed by MbtH protein: mbtH (IFM12276_02590), IFM12276_04510.
(S)-Hemiketal <=> (S)-DNPA. (S)-Hemiketal <=> (S)-DNPA + H2O (R09308, EC 4.2.1.-). Catalysed by actinorhodin biosynthesis protein ActVIA: IFM12276_10980.
(S)-beta-Tyrosyl-[pcp] <=> (S)-3-Chloro-beta-tyrosyl-[pcp]. (S)-beta-Tyrosyl-[pcp] + FADH2 + Cl- + Oxygen + H+ <=> (S)-3-Chloro-beta-tyrosyl-[pcp] + FAD + 2 H2O (R11368, EC 1.14.19.-). Catalysed by flavin reductase: IFM12276_12600.
delta-Carotene <=> alpha-Carotene (R06962, EC 5.5.1.19). Catalysed by lycopene beta-cyclase: IFM12276_21090, lcyE.
(R)-2-Aza-beta-tyrosyl-[pcp] <=> (R)-2-Aza-3-chloro-beta-tyrosyl-[pcp]. (R)-2-Aza-beta-tyrosyl-[pcp] + FADH2 + Cl- + Oxygen + H+ <=> (R)-2-Aza-3-chloro-beta-tyrosyl-[pcp] + FAD + 2 H2O (R11393, EC 1.14.19.-). Catalysed by flavin reductase: IFM12276_12600.
Fe-coproporphyrin III <=> Heme. Fe-coproporphyrin III + 2 Hydrogen peroxide <=> Heme + 2 CO2 + 4 H2O (R11522, EC 1.3.98.5). Catalysed by hydrogen peroxide-dependent heme synthase: IFM12276_18320.
L-Arogenate <=> L-Phenylalanine. L-Arogenate <=> L-Phenylalanine + H2O + CO2 (R00691, EC 4.2.1.51, 4.2.1.91). Catalysed by cyclohexadienyl dehydratase: pheC; prephenate dehydratase: pheA.
O-Acetyl-L-serine + Hydrogen sulfide <=> L-Cysteine. O-Acetyl-L-serine + Hydrogen sulfide <=> L-Cysteine + Acetate (R00897, EC 2.5.1.47). Catalysed by cysteine synthase: IFM12276_57160.
trans,trans-Farnesyl diphosphate <=> di-trans,poly-cis-Undecaprenyl diphosphate. trans,trans-Farnesyl diphosphate + 8 Isopentenyl diphosphate <=> di-trans,poly-cis-Undecaprenyl diphosphate + 8 Diphosphate (R06447, EC 2.5.1.31). Catalysed by undecaprenyl diphosphate synthase: uppS (IFM12276_47410).
Lanosterol <=> 4,4-Dimethyl-5alpha-cholesta-8,14,24-trien-3beta-ol. Lanosterol + 6 Reduced ferredoxin + 6 H+ + 3 Oxygen <=> 4,4-Dimethyl-5alpha-cholesta-8,14,24-trien-3beta-ol + Formate + 6 Oxidized ferredoxin + 4 H2O (R12323, EC 1.14.15.36). Catalysed by sterol 14alpha-demethylase: cyp51.
Acyl-carrier protein + Malonyl-CoA <=> Malonyl-[acyl-carrier protein]. Malonyl-CoA + Acyl-carrier protein <=> CoA + Malonyl-[acyl-carrier protein] (R01626, EC 2.3.1.39). Catalysed by [acyl-carrier-protein] S-malonyltransferase: IFM12276_46230.
Links Long-chain acyl-[acyl-carrier protein] + Malonyl-[acyl-carrier protein] and Acyl-carrier protein + Long-chain 3-oxoacyl-[acyl-carrier protein]. Long-chain acyl-[acyl-carrier protein] + Malonyl-[acyl-carrier protein] <=> Long-chain 3-oxoacyl-[acyl-carrier protein] + CO2 + Acyl-carrier protein (R13258, EC 2.3.1.293). Catalysed by meromycolic acid 3-oxoacyl-[acyl-carrier protein] synthase I: IFM12276_39730, IFM12276_46210, IFM12276_59480, IFM12276_66290.
Links Very-long-chain acyl-[acyl-carrier protein] + Malonyl-[acyl-carrier protein] and Acyl-carrier protein + Very-long-chain 3-oxoacyl-[acyl-carrier protein]. Very-long-chain acyl-[acyl-carrier protein] + Malonyl-[acyl-carrier protein] <=> Very-long-chain 3-oxoacyl-[acyl-carrier protein] + CO2 + Acyl-carrier protein (R13262, EC 2.3.1.293). Catalysed by meromycolic acid 3-oxoacyl-[acyl-carrier protein] synthase I: IFM12276_39730, IFM12276_46210, IFM12276_59480, IFM12276_66290.
Ultra-long-chain mono-unsaturated acyl-[acyl-carrier protein] + Malonyl-[acyl-carrier protein] <=> Ultra-long-chain mono-unsaturated 3-oxo-fatty acyl-[acyl-carrier protein]. Ultra-long-chain mono-unsaturated acyl-[acyl-carrier protein] + Malonyl-[acyl-carrier protein] <=> Ultra-long-chain mono-unsaturated 3-oxo-fatty acyl-[acyl-carrier protein] + CO2 + Acyl-carrier protein (R13266, EC 2.3.1.293). Catalysed by meromycolic acid 3-oxoacyl-[acyl-carrier protein] synthase I: IFM12276_39730, IFM12276_46210, IFM12276_59480, IFM12276_66290.
Ultra-long-chain mono-unsaturated 3-oxo-fatty acyl-[acyl-carrier protein] <=> Ultra-long-chain mono-unsaturated (3R)-3-hydroxyacyl-[acyl-carrier protein]. Ultra-long-chain mono-unsaturated (3R)-3-hydroxyacyl-[acyl-carrier protein] + NADP+ <=> Ultra-long-chain mono-unsaturated 3-oxo-fatty acyl-[acyl-carrier protein] + NADPH + H+ (R13267, EC 1.1.1.-). Catalysed by meromycolic acid 3-oxoacyl-[acyl-carrier protein] reductase: IFM12276_21280.
Ultra-long-chain mono-unsaturated (3R)-3-hydroxyacyl-[acyl-carrier protein] <=> Ultra-long-chain mono-unsaturated trans-2-enoyl-[acyl-carrier protein]. Ultra-long-chain mono-unsaturated (3R)-3-hydroxyacyl-[acyl-carrier protein] <=> Ultra-long-chain mono-unsaturated trans-2-enoyl-[acyl-carrier protein] + H2O (R13268, EC 4.2.1.-). Catalysed by meromycolic acid (3R)-3-hydroxyacyl-[acyl-carrier protein] dehydratase HadAB: IFM12276_56810.
Ultra-long-chain mono-unsaturated trans-2-enoyl-[acyl-carrier protein] <=> Ultra-long-chain mono-unsaturated acyl-[acyl-carrier protein]. Ultra-long-chain mono-unsaturated acyl-[acyl-carrier protein] + NAD+ <=> Ultra-long-chain mono-unsaturated trans-2-enoyl-[acyl-carrier protein] + NADH + H+ (R13269, EC 1.3.1.118). Catalysed by meromycolic acid enoyl-[acyl-carrier protein] reductase: IFM12276_21290.
Ultra-long-chain di-unsaturated 3-oxo-fatty acyl-[acyl-carrier protein] <=> Ultra-long-chain di-unsaturated (3R)-3-hydroxyacyl-[acyl-carrier protein]. Ultra-long-chain di-unsaturated (3R)-3-hydroxyacyl-[acyl-carrier protein] + NADP+ <=> Ultra-long-chain di-unsaturated 3-oxo-fatty acyl-[acyl-carrier protein] + NADPH + H+ (R13271, EC 1.1.1.-). Catalysed by meromycolic acid 3-oxoacyl-[acyl-carrier protein] reductase: IFM12276_21280.
Ultra-long-chain di-unsaturated trans-2-enoyl-[acyl-carrier protein] <=> Ultra-long-chain di-unsaturated acyl-[acyl-carrier protein]. Ultra-long-chain di-unsaturated acyl-[acyl-carrier protein] + NAD+ <=> Ultra-long-chain di-unsaturated trans-2-enoyl-[acyl-carrier protein] + NADH + H+ (R13273, EC 1.3.1.118). Catalysed by meromycolic acid enoyl-[acyl-carrier protein] reductase: IFM12276_21290.
Propanoyl-CoA + Malonyl-CoA <=> 3,5,7,9,11,13,15,17,19-Nonaoxo-henicosanoyl-[acp]. Propanoyl-CoA + 9 Malonyl-CoA + Acyl-carrier protein <=> 3,5,7,9,11,13,15,17,19-Nonaoxo-henicosanoyl-[acp] + 9 CO2 + 9 CoA (R06644, EC 2.3.1.-). Catalysed by minimal PKS ketosynthase (KS/KS alpha): IFM12276_11100; minimal PKS chain-length factor (CLF/KS beta): IFM12276_11090; minimal PKS acyl carrier protein: IFM12276_11080.
7,9,12-Decaketide intermediate 4 <=> 7,9,12-Decaketide intermediate 5. 7,9,12-Decaketide intermediate 4 + NADPH + H+ <=> 7,9,12-Decaketide intermediate 5 + NADP+ (R09264, EC 1.1.1.-). Catalysed by ketoreductase: actIII.
Acetyl-CoA <=> Malonyl-CoA. ATP + Acetyl-CoA + HCO3- <=> ADP + Orthophosphate + Malonyl-CoA (R00742, EC 6.4.1.2). Catalysed by acetyl-CoA carboxylase, biotin carboxylase subunit: accC (IFM12276_11120); acetyl-CoA carboxylase biotin carboxyl carrier protein: IFM12276_09730, IFM12276_11000; acetyl-CoA/propionyl-CoA/long-chain acyl-CoA carboxylase, biotin carboxylase, biotin carboxyl carrier protein: IFM12276_52790; acetyl-CoA/propionyl-CoA carboxylase carboxyl transferase subunit: IFM12276_46200.
Acetaldehyde <=> Acetate. Acetaldehyde + NAD+ + H2O <=> Acetate + NADH + H+ (R00710, EC 1.2.1.3). Catalysed by aldehyde dehydrogenase (NAD+): IFM12276_35540, IFM12276_61290.
Acetate <=> Acetyl-CoA. ATP + Acetate + CoA <=> AMP + Diphosphate + Acetyl-CoA (R00235, EC 6.2.1.1). Catalysed by acetyl-CoA synthetase: IFM12276_15070, acsA (IFM12276_44160).
Propanoyl-CoA + Acetyl-CoA <=> 2-Methylacetoacetyl-CoA. Propanoyl-CoA + Acetyl-CoA <=> CoA + 2-Methylacetoacetyl-CoA (R00927, EC 2.3.1.16). Catalysed by acetyl-CoA acyltransferase: IFM12276_01920, IFM12276_02100, IFM12276_09540, fadA, IFM12276_53800, IFM12276_62120.
cis-beta-D-Glucosyl-2-hydroxycinnamate <=> cis-2-Hydroxycinnamate. cis-beta-D-Glucosyl-2-hydroxycinnamate + H2O <=> cis-2-Hydroxycinnamate + D-Glucose (R04998, EC 3.2.1.21). Catalysed by beta-glucosidase: IFM12276_28750; beta-glucosidase: IFM12276_26150, IFM12276_28970, IFM12276_32870.
Acetaldehyde <=> Acetate. Acetaldehyde + NADP+ + H2O <=> Acetate + NADPH + H+ (R00711, EC 1.2.1.5, 1.2.1.-). Catalysed by aldehyde dehydrogenase (NAD(P)+): IFM12276_64900; aldehyde dehydrogenase: IFM12276_38490.
Malonyl-CoA <=> Dodecanoyl-[acyl-carrier protein]. Malonyl-CoA + Acetyl-CoA <=> Dodecanoyl-[acyl-carrier protein] (R11671). Catalysed by 3-oxoacyl-[acyl-carrier protein] reductase: IFM12276_12430, IFM12276_17930, IFM12276_20190, IFM12276_23090, IFM12276_27170, IFM12276_30350, IFM12276_34710, IFM12276_38300, IFM12276_41580, fabG4 (IFM12276_61080), IFM12276_62640, IFM12276_67440; [acyl-carrier-protein] S-malonyltransferase: IFM12276_46230.
Pyruvate <=> Phosphoenolpyruvate. ATP + Pyruvate <=> ADP + Phosphoenolpyruvate (R00200, EC 2.7.1.40). Catalysed by pyruvate kinase: IFM12276_43350.
Pyruvate <=> Acetyl-CoA. Pyruvate + CoA + NAD+ <=> Acetyl-CoA + CO2 + NADH + H+ (R00209, EC 1.2.1.104). Catalysed by pyruvate dehydrogenase E1 component subunit alpha: pdhA (IFM12276_29770); pyruvate dehydrogenase E1 component subunit beta: IFM12276_29760; pyruvate dehydrogenase E1 component: aceE (IFM12276_46250); dihydrolipoyl dehydrogenase: IFM12276_29780, IFM12276_58840; pyruvate dehydrogenase E2 component (dihydrolipoyllysine-residue acetyltransferase): pdhB (IFM12276_29750), IFM12276_45300.
Pyruvate <=> Acetyl-CoA. 2 Reduced ferredoxin + Acetyl-CoA + CO2 + 2 H+ <=> 2 Oxidized ferredoxin + Pyruvate + CoA (R01196, EC 1.2.7.11). Catalysed by 2-oxoglutarate/2-oxoacid ferredoxin oxidoreductase subunit alpha: IFM12276_19240; 2-oxoglutarate/2-oxoacid ferredoxin oxidoreductase subunit beta: IFM12276_19230.
Oxaloacetate <=> Phosphoenolpyruvate. GTP + Oxaloacetate <=> GDP + Phosphoenolpyruvate + CO2 (R00431, EC 4.1.1.32). Catalysed by phosphoenolpyruvate carboxykinase (GTP): pckG (IFM12276_61330).
Oxaloacetate <=> Phosphoenolpyruvate. ITP + Oxaloacetate <=> IDP + Phosphoenolpyruvate + CO2 (R00726, EC 4.1.1.32). Catalysed by phosphoenolpyruvate carboxykinase (GTP): pckG.
Sinapyl alcohol <=> Syringyl lignin (R03919, EC 1.11.1.21). Catalysed by catalase-peroxidase: katG2 (IFM12276_29600).
Dopamine <=> 3,4-Dihydroxyphenylacetaldehyde. Dopamine + H2O + Oxygen <=> 3,4-Dihydroxyphenylacetaldehyde + Ammonia + Hydrogen peroxide (R04300, EC 1.4.3.4). Catalysed by monoamine oxidase: IFM12276_12180, aofH (IFM12276_33580), IFM12276_50900.
Chlorobiocic acid <=> Novclobiocin 105. Chlorobiocic acid + dTDP-5-dimethyl-L-lyxose <=> Novclobiocin 105 + dTDP (R06773). Catalysed by L-demethylnoviosyl transferase: IFM12276_32170.
Novobiocic acid <=> Demethyldecarbamoylnovobiocin. Novobiocic acid + dTDP-5-dimethyl-L-lyxose <=> Demethyldecarbamoylnovobiocin + dTDP (R06770, EC 2.4.1.302). Catalysed by L-demethylnoviosyl transferase: IFM12276_32170.
L-Tyrosine <=> 3-(4-Hydroxyphenyl)pyruvate. L-Tyrosine + 2-Oxoglutarate <=> 3-(4-Hydroxyphenyl)pyruvate + L-Glutamate (R00734, EC 2.6.1.9). Catalysed by histidinol-phosphate aminotransferase: hisC, IFM12276_46030, IFM12276_61730, pat.
Coumermic acid <=> Coumermycin D. Coumermic acid + 2 dTDP-5-dimethyl-L-lyxose + 2 S-Adenosyl-L-methionine <=> Coumermycin D + 2 dTDP + 2 S-Adenosyl-L-homocysteine (R06767). Catalysed by L-demethylnoviosyl transferase: IFM12276_32170.
Coniferyl alcohol <=> Guaiacyl lignin (R02596, EC 1.11.1.21). Catalysed by catalase-peroxidase: katG2.
4-Coumaryl alcohol <=> p-Hydroxyphenyl lignin (R04007, EC 1.11.1.21). Catalysed by catalase-peroxidase: katG2.
all-trans-Neurosporene <=> beta-Zeacarotene (R04801, EC 5.5.1.19). Catalysed by lycopene beta-cyclase: IFM12276_21090, lcyE.
Isopentenyl diphosphate + Geranyl diphosphate <=> 2-cis,6-trans-Farnesyl diphosphate. Geranyl diphosphate + Isopentenyl diphosphate <=> 2-cis,6-trans-Farnesyl diphosphate + Diphosphate (R08528, EC 2.5.1.68). Catalysed by short-chain Z-isoprenyl diphosphate synthase: IFM12276_06990.
Dimethylallyl diphosphate <=> tRNA containing 6-isopentenyladenosine. Dimethylallyl diphosphate + tRNA adenine <=> Diphosphate + tRNA containing 6-isopentenyladenosine (R01122, EC 2.5.1.75). Catalysed by tRNA dimethylallyltransferase: miaA (IFM12276_17250).
Dimethylallyl diphosphate <=> 1-Hydroxy-2-methyl-2-butenyl 4-diphosphate. Dimethylallyl diphosphate + 2 Oxidized ferredoxin + H2O <=> 1-Hydroxy-2-methyl-2-butenyl 4-diphosphate + 2 Reduced ferredoxin + 2 H+ (R08210, EC 1.17.7.4). Catalysed by 4-hydroxy-3-methylbut-2-en-1-yl diphosphate reductase: ispH.
Menaquinone <=> Menaquinol. Menaquinone + H+ + NADH <=> Menaquinol + NAD+ (R02964, EC 1.6.5.2). Catalysed by NAD(P)H dehydrogenase (quinone): IFM12276_37000; NAD(P)H dehydrogenase (quinone): IFM12276_20910, IFM12276_58800.
2,3-Dihydroxybenzoate <=> Enterochelin. 6 ATP + 3 2,3-Dihydroxybenzoate + 3 L-Serine <=> Enterochelin + 6 AMP + 6 Diphosphate (R07644, EC 6.3.2.14). Catalysed by enterobactin synthetase component D / holo-[acyl-carrier protein] synthase: IFM12276_16270.
Isochorismate <=> Salicylate. Isochorismate <=> Salicylate + Pyruvate (R06602, EC 4.2.99.21). Catalysed by salicylate synthetase: IFM12276_03560.
Phylloquinol <=> Phylloquinone. Phylloquinone + NADH + H+ <=> Phylloquinol + NAD+ (R03816, EC 1.6.5.2). Catalysed by NAD(P)H dehydrogenase (quinone): IFM12276_37000; NAD(P)H dehydrogenase (quinone): IFM12276_20910, IFM12276_58800.
L-Valine <=> 3-Methyl-2-oxobutanoic acid. L-Valine + Pyruvate <=> 3-Methyl-2-oxobutanoic acid + L-Alanine (R01215, EC 2.6.1.66). Catalysed by alanine-synthesizing transaminase: IFM12276_60660.
2-Oxoglutarate <=> Succinyl-CoA. 2 Reduced ferredoxin + Succinyl-CoA + CO2 + 2 H+ <=> 2 Oxidized ferredoxin + 2-Oxoglutarate + CoA (R01197, EC 1.2.7.11, 1.2.7.3). Catalysed by 2-oxoglutarate/2-oxoacid ferredoxin oxidoreductase subunit alpha: IFM12276_19240; 2-oxoglutarate/2-oxoacid ferredoxin oxidoreductase subunit beta: IFM12276_19230.
2-Oxoglutarate <=> Succinyl-CoA. 2-Oxoglutarate + CoA + NAD+ <=> Succinyl-CoA + CO2 + NADH + H+ (R08549, EC 1.2.1.105). Catalysed by dihydrolipoyl dehydrogenase: IFM12276_29780, IFM12276_58840; multifunctional 2-oxoglutarate metabolism enzyme: IFM12276_08670.
L-Glutamate <=> 2-Oxoglutarate. 2 L-Glutamate + NADP+ <=> L-Glutamine + 2-Oxoglutarate + NADPH + H+ (R00114, EC 1.4.1.13). Catalysed by glutamate synthase (NADPH) large chain: IFM12276_64450; glutamate synthase (NADPH) small chain: gltD (IFM12276_64460).
L-Glutamate <=> L-Glutamyl 5-phosphate. ATP + L-Glutamate <=> ADP + L-Glutamyl 5-phosphate (R00239, EC 2.7.2.11). Catalysed by glutamate 5-kinase: proB (IFM12276_48590).
L-Glutamate <=> N-Acetyl-L-glutamate. Acetyl-CoA + L-Glutamate <=> CoA + N-Acetyl-L-glutamate (R00259, EC 2.3.1.1). Catalysed by amino-acid N-acetyltransferase: IFM12276_16930; glutamate N-acetyltransferase / amino-acid N-acetyltransferase: argJ (IFM12276_42510); N-acetylglutamate synthase: IFM12276_59360.
N-Acetyl-L-glutamate <=> N-Acetyl-L-glutamate 5-phosphate. ATP + N-Acetyl-L-glutamate <=> ADP + N-Acetyl-L-glutamate 5-phosphate (R02649, EC 2.7.2.8). Catalysed by acetylglutamate kinase: argB (IFM12276_42500).
L-Glutamate + L-Aspartate 4-semialdehyde <=> 2-Oxoglutarate + L-2,4-Diaminobutanoate (R06977, EC 2.6.1.76). Catalysed by diaminobutyrate-2-oxoglutarate transaminase: ectB_1 (IFM12276_27590), ectB_2 (IFM12276_49800).
Uroporphyrinogen I <=> Coproporphyrinogen I. Uroporphyrinogen I <=> Coproporphyrinogen I + 4 CO2 (R04972, EC 4.1.1.37). Catalysed by uroporphyrinogen decarboxylase: hemE.
Coproporphyrinogen III <=> Coproporphyrin III. Coproporphyrinogen III + 3 Oxygen <=> Coproporphyrin III + 3 Hydrogen peroxide (R04178, EC 1.3.3.15). Catalysed by protoporphyrinogen/coproporphyrinogen III oxidase: hemG.
Protoporphyrin <=> Magnesium protoporphyrin. ATP + Protoporphyrin + Magnesium cation + H2O <=> ADP + Orthophosphate + Magnesium protoporphyrin + 2 H+ (R03877, EC 6.6.1.1). Catalysed by magnesium chelatase subunit D: IFM12276_16010; magnesium chelatase subunit I: chlI (IFM12276_07580).
Heme <=> Heme O. Heme + H2O + trans,trans-Farnesyl diphosphate <=> Heme O + Diphosphate (R07411, EC 2.5.1.141). Catalysed by heme o synthase: ctaB (IFM12276_20720).
Heme O <=> Heme A. Heme O + H2O + 2 Acceptor <=> Heme A + 2 Reduced acceptor (R07412, EC 1.17.99.9). Catalysed by heme a synthase: IFM12276_20860.
Heme <=> Biliverdin. Heme + 6 Reduced ferredoxin + 3 Oxygen + 6 H+ <=> Biliverdin + Fe2+ + CO + 6 Oxidized ferredoxin + 3 H2O (R11579, EC 1.14.15.20). Catalysed by heme oxygenase (biliverdin-producing, ferredoxin): IFM12276_37330.
3-Phospho-D-glycerate <=> 3-Phospho-D-glyceroyl phosphate. ATP + 3-Phospho-D-glycerate <=> ADP + 3-Phospho-D-glyceroyl phosphate (R01512, EC 2.7.2.3). Catalysed by phosphoglycerate kinase: pgk (IFM12276_20530).
3-Phospho-D-glycerate <=> 3-Phosphonooxypyruvate. 3-Phospho-D-glycerate + NAD+ <=> 3-Phosphonooxypyruvate + NADH + H+ (R01513, EC 1.1.1.95). Catalysed by D-3-phosphoglycerate dehydrogenase / 2-oxoglutarate reductase: IFM12276_14260.
L-Serine <=> Pyruvate. L-Serine <=> Pyruvate + Ammonia (R00220, EC 4.3.1.19). Catalysed by threonine dehydratase: ilvA_1 (IFM12276_11840), IFM12276_42420, ilvA_2 (IFM12276_43990), ilvA_3 (IFM12276_49750).
L-Serine <=> O-Phospho-L-serine. O-Phospho-L-serine + H2O <=> L-Serine + Orthophosphate (R00582, EC 3.1.3.3). Catalysed by phosphoserine phosphatase: IFM12276_13110.
O-Phospho-L-serine <=> 3-Phosphonooxypyruvate. O-Phospho-L-serine + 2-Oxoglutarate <=> 3-Phosphonooxypyruvate + L-Glutamate (R04173, EC 2.6.1.52). Catalysed by phosphoserine aminotransferase: serC (IFM12276_03980).
L-Serine <=> L-Cysteine. L-Serine + Hydrogen sulfide <=> L-Cysteine + H2O (R00891, EC 4.2.1.22). Catalysed by cystathionine beta-synthase: IFM12276_06520, IFM12276_06820.
L-Serine <=> L-Cystathionine. L-Serine + L-Homocysteine <=> L-Cystathionine + H2O (R01290, EC 4.2.1.22). Catalysed by cystathionine beta-synthase: IFM12276_06520, IFM12276_06820.
L-Homocysteine <=> L-Methionine. 5-Methyltetrahydrofolate + L-Homocysteine <=> Tetrahydrofolate + L-Methionine (R00946, EC 2.1.1.13). Catalysed by 5-methyltetrahydrofolate--homocysteine methyltransferase: metH (IFM12276_22440).
2-(2'-Methylthio)ethylmalic acid <=> 3-(2'-Methylthio)ethylmalic acid (R08620, EC 4.2.1.170). Catalysed by 3-isopropylmalate/(R)-2-methylmalate dehydratase large subunit: leuC.
2-Oxo-5-methylthiopentanoic acid <=> Homomethionine. 2-Oxo-5-methylthiopentanoic acid + L-Amino acid <=> Homomethionine + 2-Oxo acid (R08622, EC 2.6.1.-). Catalysed by branched-chain amino acid aminotransferase: IFM12276_45240, IFM12276_67310.
L-Homocysteine <=> L-Methionine. 5-Methyltetrahydropteroyltri-L-glutamate + L-Homocysteine <=> Tetrahydropteroyltri-L-glutamate + L-Methionine (R04405, EC 2.1.1.14). Catalysed by 5-methyltetrahydropteroyltriglutamate--homocysteine methyltransferase: metE_2 (IFM12276_14570), metE_3 (IFM12276_58140).
L-Homocysteine <=> L-Methionine. S-Methyl-L-methionine + L-Homocysteine <=> 2 L-Methionine (R11063, EC 2.1.1.10). Catalysed by homocysteine S-methyltransferase: mmuM (IFM12276_51260).
D-Glycerate <=> 2-Phospho-D-glycerate. D-Glycerate + ATP <=> 2-Phospho-D-glycerate + ADP (R08572, EC 2.7.1.165). Catalysed by glycerate 2-kinase: glxK (IFM12276_61600).
2-Phospho-D-glycerate <=> Phosphoenolpyruvate. 2-Phospho-D-glycerate <=> Phosphoenolpyruvate + H2O (R00658, EC 4.2.1.11). Catalysed by enolase 1/2/3: eno (IFM12276_06610).
2-Phospho-D-glycerate <=> 3-Phospho-D-glycerate (R01518, EC 5.4.2.11). Catalysed by 2,3-bisphosphoglycerate-dependent phosphoglycerate mutase: IFM12276_26420, gpm (IFM12276_57680).
Ammonia <=> L-Glutamine. L-Glutamine + H2O <=> L-Glutamate + Ammonia (R00256, EC 3.5.1.2, 6.3.5.5). Catalysed by carbamoyl-phosphate synthase large subunit: carB; carbamoyl-phosphate synthase small subunit: carA; phosphoribosylformylglycinamidine synthase subunit PurQ / glutaminase: purQ (IFM12276_02780).
L-Proline <=> (S)-1-Pyrroline-5-carboxylate. L-Proline + NAD+ <=> (S)-1-Pyrroline-5-carboxylate + NADH + H+ (R01248, EC 1.5.1.2). Catalysed by pyrroline-5-carboxylate reductase: proC (IFM12276_57540).
L-Proline <=> (S)-1-Pyrroline-5-carboxylate. L-Proline + NADP+ <=> (S)-1-Pyrroline-5-carboxylate + NADPH + H+ (R01251, EC 1.5.1.2). Catalysed by pyrroline-5-carboxylate reductase: proC.
L-Proline <=> (S)-1-Pyrroline-5-carboxylate. L-Proline + Quinone <=> (S)-1-Pyrroline-5-carboxylate + Hydroquinone (R01253, EC 1.5.5.2). Catalysed by proline dehydrogenase: IFM12276_39070.
ATP + Glycerol <=> ADP + sn-Glycerol 3-phosphate (R00847, EC 2.7.1.30). Catalysed by glycerol kinase: glpK_1 (IFM12276_50690), glpK_2 (IFM12276_50720), glpK_3 (IFM12276_53250).
Links sn-Glycerol 3-phosphate and Glycerol. sn-Glycerol 3-phosphate + H2O <=> Glycerol + Orthophosphate (R00841, EC 3.1.3.21). Catalysed by glycerol-1-phosphatase: IFM12276_42130.
Links Glycerol and Glycerone. Glycerol + NAD+ <=> Glycerone + NADH + H+ (R01034, EC 1.1.1.6). Catalysed by glycerol dehydrogenase: IFM12276_06500.
Links 1-Acylglycerol and Glycerol. 1-Acylglycerol + H2O <=> Glycerol + Fatty acid (R01351, EC 3.1.1.23). Catalysed by acylglycerol lipase: IFM12276_45700.
Links D-Glyceraldehyde and D-Glycerate. D-Glyceraldehyde + NAD+ + H2O <=> D-Glycerate + NADH + H+ (R01752, EC 1.2.1.3). Catalysed by aldehyde dehydrogenase (NAD+): IFM12276_35540, IFM12276_61290.
CDP-diacylglycerol <=> Phosphatidylserine. CDP-diacylglycerol + L-Serine <=> CMP + Phosphatidylserine (R01800, EC 2.7.8.8). Catalysed by CDP-diacylglycerol---serine O-phosphatidyltransferase: IFM12276_59110.
Phosphatidylserine <=> Phosphatidylethanolamine. Phosphatidylserine <=> Phosphatidylethanolamine + CO2 (R02055, EC 4.1.1.65). Catalysed by phosphatidylserine decarboxylase: psd (IFM12276_59120).
Phosphatidate <=> CDP-diacylglycerol. CTP + Phosphatidate <=> Diphosphate + CDP-diacylglycerol (R01799, EC 2.7.7.41). Catalysed by phosphatidate cytidylyltransferase: IFM12276_15390.

This pathway is Biosynthesis of secondary metabolites - Nocardia sputorum.
KEGG pathway nspu01110
